One subsystem of MGYG000315127.gff (ParkinsonLab/ChickenGIT_modeling), a genome-scale metabolic model of an organism or community that the file does not name: 3 reactions and 1 gene.

1. UDPglucose 4-epimerase, EC 5.1.3.2
   UDP-glucose <-> UDP-galactose  (cytosol)
   Genes: MGYG000315127_9_42775_43755

2. UDP-N-acetyl-D-glucosamine 4-epimerase, EC 5.1.3.2
   UDP-N-acetylglucosamine <-> UDP-N-acetyl-D-galactosamine  (cytosol)
   Genes: MGYG000315127_9_42775_43755

3. dTDPglucose 4-epimerase, EC 5.1.3.2
   dTDPglucose <-> dTDP-galactose  (cytosol)
   Genes: MGYG000315127_9_42775_43755

Subsystem: UDP-alpha-D-galactose biosynthesis